Pyruvate metabolism in Bifidobacterium bohemicum
Subsystem of 638617.0 (lanl/friendlyNets), a genome-scale metabolic model of Bifidobacterium bohemicum. It holds 5 reactions and 5 genes.
The model file names no subsystems; reactions are grouped by the subsystem or pathway that their identifiers have in BiGG, VMH, KEGG or MetaCyc, so a group may be only a fragment of its pathway.

1. phosphate:oxaloacetate carboxy-lyase (adding phosphate;phosphoenolpyruvate-forming), EC 4.1.1.31
   Oxaloacetate + Phosphate + H+ ⇌ H2O + CO2 + Phosphoenolpyruvate  (cytosol)
   Genes: SCC16504.1

2. (S)-Malate:NADP+ oxidoreductase(oxaloacetate-decarboxylating), EC 1.1.1.40
   L-Malate + NADP → NADPH + CO2 + Pyruvate  (cytosol)
   Genes: SCB92580.1

3. Pyruvate:oxygen 2-oxidoreductase (phosphorylating), EC 1.2.3.3
   O2 + Phosphate + Pyruvate + H+ → H2O2 + Acetylphosphate + CO2  (cytosol)
   Genes: SCB91746.1

4. Acetyl phosphate phosphohydrolase, EC 3.6.1.7
   H2O + Acetylphosphate → Phosphate + Acetate + H+  (cytosol)
   Genes: SCB91994.1

5. Acetyl-CoA:formate C-acetyltransferase, EC 2.3.1.54
   Acetyl-CoA + Formate → CoA + Pyruvate  (cytosol)
   Genes: SCB72149.1